One subsystem of results_no_weight_file (opencobra/cobratoolbox), a genome-scale metabolic model of Escherichia coli str. K-12 substr. MG1655: 78 reactions.
The model file names no subsystems; reactions are grouped by the subsystem or pathway that their identifiers have in BiGG, VMH, KEGG or MetaCyc, so a group may be only a fragment of its pathway.

1. 1,1,1-Trichloro-2,2-bis(4-chlorophenyl)ethane chloride-lyase
   DDT <-> Cl- + DDE  (cytosol)

2. 1,1-Dichloro-2,2-bis(4'-chlorophenyl)ethane chloride-lyase
   DDD <-> Cl- + DDMU  (cytosol)

3. 1-Chloro-2,2-bis(4'-chlorophenyl)ethane chloride-lyase
   DDMS <-> Cl- + DDNU  (cytosol)

4. rxn03774
   H2O + DDMS <-> Cl- + DDOH  (cytosol)

5. rxn03565
   H2O + DDOH <-> 4 H+ + DDA  (cytosol)

6. rxn03677
   CO2 + DDM <-> DDA  (cytosol)

7. rxn03776
   DDA <-> DBP  (cytosol)

8. rxn03565
   DDA <-> H2O + DDOH  (cytosol)

9. rxn03775
   DDOH <-> H2O + DDNU  (cytosol)

10. rxn03580
   H+ + DDE <-> cl + DDMU  (cytosol)

11. rxn06911
   2 H+ + 2 e- + DDMU <-> DDMS  (cytosol)

12. rxn03580
   DDE <-> cl + DDMU  (cytosol)

13. rxn03773
   DDT <-> cl + DDD  (cytosol)

14. rxn03772
   O2 + DDE <-> 1,1-Dichloro-2-(dihydroxy-4'-chlorophenyl)-2-(4'- chlorophenyl)ethylene  (cytosol)

15. rxn03569
   O2 + 1,1-Dichloro-2-(dihydroxy-4'-chlorophenyl)-2-(4'- chlorophenyl)ethylene <-> 6-Oxo-2-hydroxy-7-(4'-chlorophenyl)-3,8,8-trichloroocta-2E,4E,7E- trienoate  (cytosol)

16. rxn06905
   H2O + 6-Oxo-2-hydroxy-7-(4'-chlorophenyl)-3,8,8-trichloroocta-2E,4E,7E- trienoate <-> 2-(4'-Chlorophenyl)-3,3-dichloropropenoate + 2-Hydroxy-3-chloropenta-2,4-dienoate  (cytosol)

17. rxn03771
   2-(4'-Chlorophenyl)-3,3-dichloropropenoate <-> 4-Chlorophenylacetate  (cytosol)

18. rxn03770
   DDM <-> 4-Chlorophenylacetate  (cytosol)

19. rxn03777
   2-(4'-Chlorophenyl)-3,3-dichloropropenoate <-> 4-Chloroacetophenone  (cytosol)

20. rxn03647
   4-Chloroacetophenone <-> CO2 + 4-Chlorobenzaldehyde  (cytosol)

21. rxn03566
   4-Chlorobenzoate <-> H2O + 4-Chlorobenzaldehyde  (cytosol)

22. rxn03785
   O2 + DDT <-> cis-2,3-Dihydrodiol DDT  (cytosol)

23. rxn03567
   NAD+ + cis-2,3-Dihydrodiol DDT <-> H+ + NADH + 2,3-Dihydroxy DDT  (cytosol)

24. rxn03570
   O2 + 2,3-Dihydroxy DDT <-> 6-Oxo-2-hydroxy-7-(4'-chlorophenyl)-3,8,8,8-tetrachloroocta-2E,4E- dienoate  (cytosol)

25. rxn03769
   6-Oxo-2-hydroxy-7-(4'-chlorophenyl)-3,8,8,8-tetrachloroocta-2E,4E- dienoate <-> 4-Chlorobenzoate  (cytosol)

26. rxn03568
   NADP+ + cis-2,3-Dihydrodiol DDT <-> H+ + NADPH + 2,3-Dihydroxy DDT  (cytosol)

27. 1,1,1-Trichloro-2,2-bis(4-chlorophenyl)ethane chloride-lyase
   DDT <-> Cl- + DDE  (extracellular space)

28. 1,1-Dichloro-2,2-bis(4'-chlorophenyl)ethane chloride-lyase
   DDD <-> Cl- + DDMU  (extracellular space)

29. 1-Chloro-2,2-bis(4'-chlorophenyl)ethane chloride-lyase
   DDMS <-> Cl- + DDNU  (extracellular space)

30. rxn03774
   H2O + DDMS <-> Cl- + DDOH  (extracellular space)

31. rxn03565
   H2O + DDOH <-> 4 H+ + DDA  (extracellular space)

32. rxn03677
   CO2 + DDM <-> DDA  (extracellular space)

33. rxn03776
   DDA <-> DBP  (extracellular space)

34. rxn03565
   DDA <-> H2O + DDOH  (extracellular space)

35. rxn03775
   DDOH <-> H2O + DDNU  (extracellular space)

36. rxn03580
   H+ + DDE <-> cl + DDMU  (extracellular space)

37. rxn06911
   2 H+ + 2 e- + DDMU <-> DDMS  (extracellular space)

38. rxn03580
   DDE <-> cl + DDMU  (extracellular space)

39. rxn03773
   DDT <-> cl + DDD  (extracellular space)

40. rxn03772
   O2 + DDE <-> 1,1-Dichloro-2-(dihydroxy-4'-chlorophenyl)-2-(4'- chlorophenyl)ethylene  (extracellular space)

41. rxn03569
   O2 + 1,1-Dichloro-2-(dihydroxy-4'-chlorophenyl)-2-(4'- chlorophenyl)ethylene <-> 6-Oxo-2-hydroxy-7-(4'-chlorophenyl)-3,8,8-trichloroocta-2E,4E,7E- trienoate  (extracellular space)

42. rxn06905
   H2O + 6-Oxo-2-hydroxy-7-(4'-chlorophenyl)-3,8,8-trichloroocta-2E,4E,7E- trienoate <-> 2-(4'-Chlorophenyl)-3,3-dichloropropenoate + 2-Hydroxy-3-chloropenta-2,4-dienoate  (extracellular space)

43. rxn03771
   2-(4'-Chlorophenyl)-3,3-dichloropropenoate <-> 4-Chlorophenylacetate  (extracellular space)

44. rxn03770
   DDM <-> 4-Chlorophenylacetate  (extracellular space)

45. rxn03777
   2-(4'-Chlorophenyl)-3,3-dichloropropenoate <-> 4-Chloroacetophenone  (extracellular space)

46. rxn03647
   4-Chloroacetophenone <-> CO2 + 4-Chlorobenzaldehyde  (extracellular space)

47. rxn03566
   4-Chlorobenzoate <-> H2O + 4-Chlorobenzaldehyde  (extracellular space)

48. rxn03785
   O2 + DDT <-> cis-2,3-Dihydrodiol DDT  (extracellular space)

49. rxn03567
   NAD+ + cis-2,3-Dihydrodiol DDT <-> H+ + NADH + 2,3-Dihydroxy DDT  (extracellular space)

50. rxn03570
   O2 + 2,3-Dihydroxy DDT <-> 6-Oxo-2-hydroxy-7-(4'-chlorophenyl)-3,8,8,8-tetrachloroocta-2E,4E- dienoate  (extracellular space)

51. rxn03769
   6-Oxo-2-hydroxy-7-(4'-chlorophenyl)-3,8,8,8-tetrachloroocta-2E,4E- dienoate <-> 4-Chlorobenzoate  (extracellular space)

52. rxn03568
   NADP+ + cis-2,3-Dihydrodiol DDT <-> H+ + NADPH + 2,3-Dihydroxy DDT  (extracellular space)

53. 1,1,1-Trichloro-2,2-bis(4-chlorophenyl)ethane chloride-lyase
   DDT <-> Cl- + DDE  (periplasm)

54. 1,1-Dichloro-2,2-bis(4'-chlorophenyl)ethane chloride-lyase
   DDD <-> Cl- + DDMU  (periplasm)

55. 1-Chloro-2,2-bis(4'-chlorophenyl)ethane chloride-lyase
   DDMS <-> Cl- + DDNU  (periplasm)

56. rxn03774
   H2O + DDMS <-> Cl- + DDOH  (periplasm)

57. rxn03565
   H2O + DDOH <-> 4 H+ + DDA  (periplasm)

58. rxn03677
   CO2 + DDM <-> DDA  (periplasm)

59. rxn03776
   DDA <-> DBP  (periplasm)

60. rxn03565
   DDA <-> H2O + DDOH  (periplasm)

61. rxn03775
   DDOH <-> H2O + DDNU  (periplasm)

62. rxn03580
   H+ + DDE <-> cl + DDMU  (periplasm)

63. rxn06911
   2 H+ + 2 e- + DDMU <-> DDMS  (periplasm)

64. rxn03580
   DDE <-> cl + DDMU  (periplasm)

65. rxn03773
   DDT <-> cl + DDD  (periplasm)

66. rxn03772
   O2 + DDE <-> 1,1-Dichloro-2-(dihydroxy-4'-chlorophenyl)-2-(4'- chlorophenyl)ethylene  (periplasm)

67. rxn03569
   O2 + 1,1-Dichloro-2-(dihydroxy-4'-chlorophenyl)-2-(4'- chlorophenyl)ethylene <-> 6-Oxo-2-hydroxy-7-(4'-chlorophenyl)-3,8,8-trichloroocta-2E,4E,7E- trienoate  (periplasm)

68. rxn06905
   H2O + 6-Oxo-2-hydroxy-7-(4'-chlorophenyl)-3,8,8-trichloroocta-2E,4E,7E- trienoate <-> 2-(4'-Chlorophenyl)-3,3-dichloropropenoate + 2-Hydroxy-3-chloropenta-2,4-dienoate  (periplasm)

69. rxn03771
   2-(4'-Chlorophenyl)-3,3-dichloropropenoate <-> 4-Chlorophenylacetate  (periplasm)

70. rxn03770
   DDM <-> 4-Chlorophenylacetate  (periplasm)

71. rxn03777
   2-(4'-Chlorophenyl)-3,3-dichloropropenoate <-> 4-Chloroacetophenone  (periplasm)

72. rxn03647
   4-Chloroacetophenone <-> CO2 + 4-Chlorobenzaldehyde  (periplasm)

73. rxn03566
   4-Chlorobenzoate <-> H2O + 4-Chlorobenzaldehyde  (periplasm)

74. rxn03785
   O2 + DDT <-> cis-2,3-Dihydrodiol DDT  (periplasm)

75. rxn03567
   NAD+ + cis-2,3-Dihydrodiol DDT <-> H+ + NADH + 2,3-Dihydroxy DDT  (periplasm)

76. rxn03570
   O2 + 2,3-Dihydroxy DDT <-> 6-Oxo-2-hydroxy-7-(4'-chlorophenyl)-3,8,8,8-tetrachloroocta-2E,4E- dienoate  (periplasm)

77. rxn03769
   6-Oxo-2-hydroxy-7-(4'-chlorophenyl)-3,8,8,8-tetrachloroocta-2E,4E- dienoate <-> 4-Chlorobenzoate  (periplasm)

78. rxn03568
   NADP+ + cis-2,3-Dihydrodiol DDT <-> H+ + NADPH + 2,3-Dihydroxy DDT  (periplasm)

Subsystem: DDT degradation